D-fructuronate degradation in an organism or community that the file does not name
Subsystem of GCA_000011065.1 (dienerlab/2026_strain_course), a genome-scale metabolic model of an organism or community that the file does not name. It holds 6 reactions and 5 genes.

1. D-mannonate hydro-lyase (rxn03885_c0), EC 4.2.1.8
   D-Mannonate => H2O + 2-keto-3-deoxygluconate  (cytosol)
   Genes: AE015928_1_132 or AE015928_1_1469

2. ATP:2-dehydro-3-deoxy-D-gluconate 6-phosphotransferase (rxn01123_c0), EC 2.7.1.178, 2.7.1.45
   ATP + 2-keto-3-deoxygluconate => H+ + ADP + 2-Keto-3-deoxy-6-phosphogluconate  (cytosol)
   Genes: AE015928_1_496

3. 2-dehydro-3-deoxy-D-gluconate-6-phosphate D-glyceraldehyde-3-phosphate-lyase (rxn03884_c0), EC 4.1.2.55, 4.1.2.14
   2-Keto-3-deoxy-6-phosphogluconate <=> Pyruvate + Glyceraldehyde3-phosphate  (cytosol)

4. 2-dehydro-3-deoxy-D-galactonate-6-phosphate D-glyceraldehyde-3-phosphate-lyase (pyruvate-forming) (rxn00783_c0), EC 4.1.2.55, 4.1.2.14
   2-Dehydro-3-deoxy-D-galactonate 6-phosphate <=> Pyruvate + Glyceraldehyde3-phosphate  (cytosol)

5. D-4-Hydroxy-2-oxoglutarate glyoxylate-lyase (rxn15044_c0), EC 4.1.1.112
   (2R)-2-hydroxy-4-oxopentanedioate <=> Pyruvate + Glyoxalate  (cytosol)
   Genes: AE015928_1_1732 or AE015928_1_1739

6. ATP:2-dehydro-3-deoxy-D-gluconate 6-phosphotransferase (rxn15220_c0), EC 2.7.1.178, 2.7.1.45
   ATP + 2-keto-3-deoxygluconate => H+ + ADP + 2-Dehydro-3-deoxy-D-galactonate 6-phosphate  (cytosol)
   Genes: AE015928_1_496